# Propanoate metabolism - Listeria monocytogenes 6179 (serotype 1/2a)
KEGG pathway lmoq00640
Organism: Listeria monocytogenes 6179 (serotype 1/2a) (Prokaryotes > Bacteria > Bacilli > Listeria)
Derived from the reference map by orthology, which does not show that the pathway is active here.
Class: Metabolism > Carbohydrate metabolism

[Reactions]
- 3-Oxopropanoate => Acetyl-CoA. 3-Oxopropanoate + CoA + NAD+ <=> Acetyl-CoA + CO2 + NADH + H+ (R00705, EC 1.2.1.18, 1.2.1.27). Catalysed by malonate-semialdehyde dehydrogenase (acetylating) / methylmalonate-semialdehyde dehydrogenase: iolA (LM6179_00686).
- 3-Oxopropanoate => Acetyl-CoA. 3-Oxopropanoate + CoA + NADP+ <=> Acetyl-CoA + CO2 + NADPH + H+ (R00706, EC 1.2.1.18). Catalysed by malonate-semialdehyde dehydrogenase (acetylating) / methylmalonate-semialdehyde dehydrogenase: iolA.
- Oxaloacetate + Propanoyl-CoA <=> 2-Methylcitrate. 2-Methylcitrate + CoA <=> Propanoyl-CoA + Oxaloacetate + H2O (R00931, EC 2.3.3.5). Catalysed by 2-methylcitrate synthase: citZ (LM6179_02318).
- (Z)-But-2-ene-1,2,3-tricarboxylate <=> (2S,3R)-3-Hydroxybutane-1,2,3-tricarboxylate. (2S,3R)-3-Hydroxybutane-1,2,3-tricarboxylate <=> (Z)-But-2-ene-1,2,3-tricarboxylate + H2O (R04425, EC 4.2.1.99). Catalysed by aconitate hydratase A / 2-methylisocitrate dehydratase: acnA (LM6179_02393).
- Propanoyl-CoA <=> Propionyladenylate. Propionyladenylate + CoA <=> AMP + Propanoyl-CoA (R00926, EC 6.2.1.1). Catalysed by acetyl-CoA synthetase: LM6179_00134.
- Propionyladenylate <=> Propanoate. ATP + Propanoate <=> Diphosphate + Propionyladenylate (R01354, EC 6.2.1.1). Catalysed by acetyl-CoA synthetase: LM6179_00134.
- Propanoyl phosphate <=> Propanoyl-CoA. Propanoyl-CoA + Orthophosphate <=> Propanoyl phosphate + CoA (R00921, EC 2.3.1.222, 2.3.1.8). Catalysed by phosphate acetyltransferase: pta (LM6179_02877); phosphate propanoyltransferase: pduL (LM6179_01467).
- 2-Oxobutanoate <=> Propanoyl-CoA. 2-Oxobutanoate + CoA <=> Propanoyl-CoA + Formate (R06987, EC 2.3.1.54). Catalysed by formate C-acetyltransferase: pflB (LM6179_02150), pflB (LM6179_02686).
- Thiamin diphosphate + 2-Oxobutanoate => 2-(alpha-Hydroxypropyl)thiamine diphosphate. 2-Oxobutanoate + Thiamin diphosphate <=> 2-(alpha-Hydroxypropyl)thiamine diphosphate + CO2 (R10996, EC 1.2.4.4). Catalysed by 2-oxoisovalerate dehydrogenase E1 component subunit alpha: LM6179_02115; 2-oxoisovalerate dehydrogenase E1 component subunit beta: LM6179_02116.
- 2-(alpha-Hydroxypropyl)thiamine diphosphate + Enzyme N6-(lipoyl)lysine <=> Enzyme N6-(S-propyldihydrolipoyl)lysine + Thiamin diphosphate (R10997, EC 1.2.4.4). Catalysed by 2-oxoisovalerate dehydrogenase E1 component subunit alpha: LM6179_02115; 2-oxoisovalerate dehydrogenase E1 component subunit beta: LM6179_02116.
- Enzyme N6-(S-propyldihydrolipoyl)lysine => Enzyme N6-(dihydrolipoyl)lysine + Propanoyl-CoA. Propanoyl-CoA + Enzyme N6-(dihydrolipoyl)lysine <=> CoA + Enzyme N6-(S-propyldihydrolipoyl)lysine (R10998, EC 2.3.1.168). Catalysed by 2-oxoisovalerate dehydrogenase E2 component (dihydrolipoyl transacylase): LM6179_02117.
- Enzyme N6-(dihydrolipoyl)lysine => Enzyme N6-(lipoyl)lysine. Enzyme N6-(dihydrolipoyl)lysine + NAD+ <=> Enzyme N6-(lipoyl)lysine + NADH + H+ (R07618, EC 1.8.1.4). Catalysed by dihydrolipoyl dehydrogenase: lpdA (LM6179_01374), lpdA (LM6179_02114).
- Propanoate <=> Propanoyl-CoA. Acetyl-CoA + Propanoate <=> Acetate + Propanoyl-CoA (R00928, EC 2.8.3.1). Catalysed by propionate CoA-transferase: LM6179_02950.
- Propanoate <=> Propanoyl phosphate. ATP + Propanoate <=> ADP + Propanoyl phosphate (R01353, EC 2.7.2.1). Catalysed by acetate kinase: LM6179_01475, LM6179_02332.
- Propenoyl-CoA => Propanoyl-CoA. Propanoyl-CoA + NADP+ <=> Propenoyl-CoA + NADPH + H+ (R00919, EC 1.3.1.-). Catalysed by acrylyl-CoA reductase (NADPH): LM6179_01085.
- Acetyl-CoA => Malonyl-CoA. ATP + Acetyl-CoA + HCO3- <=> ADP + Orthophosphate + Malonyl-CoA (R00742, EC 6.4.1.2). Catalysed by acetyl-CoA carboxylase, biotin carboxylase subunit: accC (LM6179_02100); acetyl-CoA carboxylase carboxyl transferase subunit alpha: LM6179_02323; acetyl-CoA carboxylase carboxyl transferase subunit beta: accD (LM6179_02324); acetyl-CoA carboxylase biotin carboxyl carrier protein: accB (LM6179_02099).
- (S)-Methylmalonate semialdehyde => Propanoyl-CoA. (S)-Methylmalonate semialdehyde + CoA + NAD+ <=> Propanoyl-CoA + CO2 + NADH + H+ (R00935, EC 1.2.1.27). Catalysed by malonate-semialdehyde dehydrogenase (acetylating) / methylmalonate-semialdehyde dehydrogenase: iolA.
- 2-Hydroxybutanoic acid <=> 2-Oxobutanoate. 2-Hydroxybutanoic acid + NAD+ <=> 2-Oxobutanoate + NADH + H+ (R01000, EC 1.1.1.27). Catalysed by L-lactate dehydrogenase: LM6179_00500, LM6179_02280, LM6179_02418.
- Glycerone phosphate => Methylglyoxal. Glycerone phosphate <=> Methylglyoxal + Orthophosphate (R01016, EC 4.2.3.3). Catalysed by methylglyoxal synthase: mgsA (LM6179_02675).
- Methylglyoxal => Hydroxyacetone. Methylglyoxal + NADPH + H+ <=> Hydroxyacetone + NADP+ (R02528, EC 1.1.1.-). Catalysed by NADP-dependent alcohol dehydrogenase: LM6179_00859.
- (S)-Lactaldehyde <=> Methylglyoxal. (S)-Lactaldehyde + NADP+ <=> Methylglyoxal + NADPH + H+ (R02260, EC 1.1.1.283). Catalysed by methylglyoxal/glyoxal reductase: LM6179_01137.
- Propane-1,2-diol => Propanal. Propane-1,2-diol <=> Propanal + H2O (R02376, EC 4.2.1.28). Catalysed by propanediol dehydratase large subunit: LM6179_01460; propanediol dehydratase medium subunit: LM6179_01461; propanediol dehydratase small subunit: LM6179_01462.
- Propanal => Propane-1-ol. Propane-1-ol + NAD+ <=> Propanal + NADH + H+ (R02377, EC 1.1.1.202). Catalysed by 1-propanol dehydrogenase: LM6179_01473.
- Propanal => Propanoyl-CoA. Propanal + NAD+ + CoA <=> Propanoyl-CoA + NADH + H+ (R09097, EC 1.2.1.87). Catalysed by propionaldehyde dehydrogenase: LM6179_01472.
- (S)-Lactate <=> Lactoyl-CoA. Lactoyl-CoA + Propanoate <=> (S)-Lactate + Propanoyl-CoA (R01449, EC 2.8.3.1). Catalysed by propionate CoA-transferase: LM6179_02950.
